AGORA2 Bacteroides pyogenes JCM 10003: CoA synthesis
Organism: Bacteroides pyogenes JCM 10003
9 reactions and 6 genes.

1. acyl-carrier protein synthase, EC 2.7.8.7
   apoprotein + Coenzyme A => acyl carrier protein + proton + adenosine 3,5-bismonophosphate(4-)  (cytosol)

2. 2 dehydropantoate 2 reductase, EC 1.1.1.169
   2-Dehydropantoate + proton + Nicotinamide adenine dinucleotide phosphate - reduced <=> Nicotinamide adenine dinucleotide phosphate + (R)-Pantoate  (cytosol)
   Genes: JCM10003_RS11060

3. pantothenate synthase, EC 6.3.2.1
   beta-alanine + ATP + (R)-Pantoate => AMP + proton + (R)-Pantothenate + Diphosphate  (cytosol)
   Genes: JCM10003_RS04255

4. Pantothenate Kinase, EC 2.7.1.33
   ATP + (R)-Pantothenate => D-4-Phosphopantothenate + ADP + proton  (cytosol)
   Genes: JCM10003_RS03490

5. Phosphopantothenate-Cysteine Ligase, EC 6.3.2.-, 6.3.2.5
   D-4-Phosphopantothenate + ATP + L-cysteine => N-((R)-4-Phosphopantothenoyl)-L-cysteine + AMP + proton + Diphosphate  (cytosol)
   Genes: JCM10003_RS10565

6. Phosphopantothenoylcysteine Decarboxylase, EC 4.1.1.36
   N-((R)-4-Phosphopantothenoyl)-L-cysteine + proton => Carbon dioxide + Pantetheine 4-phosphate  (cytosol)
   Genes: JCM10003_RS10565 and JCM10003_RS10565

7. Phosphopantetheine Adenylyltransferase (Ec 2.7.7.3)
   ATP + proton + Pantetheine 4-phosphate => Dephospho-CoA + Diphosphate  (cytosol)
   Genes: JCM10003_RS03905

8. Dephospho Coenzyme A Kinase, EC 2.7.1.24
   ATP + Dephospho-CoA => ADP + Coenzyme A + proton  (cytosol)
   Genes: JCM10003_RS07405

9. (R)-4-Phosphopantothenate:L-Cysteine Ligase Ec:6.3.2.5
   D-4-Phosphopantothenate + CTP + L-cysteine => N-((R)-4-Phosphopantothenoyl)-L-cysteine + CMP + proton + Diphosphate  (cytosol)
   Genes: JCM10003_RS10565